# Glycine, serine and threonine metabolism - Chitinophaga sp. 180180018-2
KEGG pathway chii00260
Organism: Chitinophaga sp. 180180018-2 (Prokaryotes > Bacteria > Bacteroidota > Chitinophaga)
Genes are placed on KEGG's reference pathway by orthology. The organism may not use every step.
Only part of this genome's gene assignments is listed here.
Class: Metabolism > Amino acid metabolism

Serine is derived from 3-phospho-D-glycerate, an intermediate of glycolysis, and glycine is derived from serine. Threonine is an essential amino acid, which animals cannot synthesize. In bacteria and plants, threonine is derived from aspartate.

Reactions:
L-Homoserine => O-Phospho-L-homoserine. ATP + L-Homoserine <=> ADP + O-Phospho-L-homoserine (R01771, EC 2.7.1.39). Catalysed by homoserine kinase: UNH65_08640.
L-Serine => Pyruvate. L-Serine <=> Pyruvate + Ammonia (R00220, EC 4.3.1.19). Catalysed by threonine dehydratase: ilvA (UNH65_24295).
3-Phosphonooxypyruvate <=> O-Phospho-L-serine. O-Phospho-L-serine + 2-Oxoglutarate <=> 3-Phosphonooxypyruvate + L-Glutamate (R04173, EC 2.6.1.52). Catalysed by phosphoserine aminotransferase: serC (UNH65_27855).
L-Cystathionine <=> L-Cysteine. L-Cystathionine + H2O <=> L-Cysteine + Ammonia + 2-Oxobutanoate (R01001, EC 4.4.1.1). Catalysed by cystathionine gamma-lyase: UNH65_10275, UNH65_31445.
[Protein]-S8-aminomethyldihydrolipoyllysine + Tetrahydrofolate <=> Dihydrolipoylprotein + 5,10-Methylenetetrahydrofolate + Ammonia (R04125, EC 2.1.2.10). Catalysed by glycine cleavage system T protein (aminomethyltransferase): gcvT (UNH65_30715).
L-Threonine => 2-Oxobutanoate. L-Threonine <=> 2-Oxobutanoate + Ammonia (R00996, EC 4.3.1.19). Catalysed by threonine dehydratase: ilvA.
